One subsystem of EMBL GEMs Roseburia inulinivorans DSM 16841, a genome-scale metabolic model of Roseburia inulinivorans DSM 16841: 53 reactions and 1 gene.
The model file names no subsystems; reactions are grouped by the subsystem or pathway that their identifiers have in BiGG, VMH, KEGG or MetaCyc, so a group may be only a fragment of its pathway.

reaction | equation | compartment | EC | gene rule | PMID
LalaDgluMdapDala (pentapeptide) transport via diffusion (extracellular to periplasm) | L-alanine-D-glutamate-meso-2,6-diaminoheptanedioate-D-alanine [extracellular space] <-> L-alanine-D-glutamate-meso-2,6-diaminoheptanedioate-D-alanine [periplasm] | several | - | - | -
N-Acetyl-D-glucosamine transport via diffusion (extracellular to periplasm) | N-Acetyl-D-glucosamine [extracellular space] <-> N-Acetyl-D-glucosamine [periplasm] | several | - | - | -
Acetate transport via diffusion (extracellular to periplasm) | Acetate [extracellular space] <-> Acetate [periplasm] | several | - | LK408_RS17015 | -
Adenine transport via diffusion (extracellular to periplasm) | Adenine [extracellular space] <-> Adenine [periplasm] | several | - | - | -
GlcNAc-anhMurNAc transport via diffusion (extracellular to periplasm) | N-Acetyl-D-glucosamine(anhydrous)N-Acetylmuramic acid [extracellular space] <-> N-Acetyl-D-glucosamine(anhydrous)N-Acetylmuramic acid [periplasm] | several | - | - | -
L-arginine transport via diffusion (extracellular to periplasm) | L-Arginine [extracellular space] <-> L-Arginine [periplasm] | several | - | - | -
L-aspartate transport via diffusion (extracellular to periplasm) | L-Aspartate [extracellular space] <-> L-Aspartate [periplasm] | several | - | - | -
Butyrate transport via diffusion (extracellular to periplasm) | Butyrate (n-C4:0) [extracellular space] <-> Butyrate (n-C4:0) [periplasm] | several | - | LK408_RS17015 | -
Calcium (Ca+2) transport via diffusion (extracellular to periplasm) | Calcium [extracellular space] <-> Calcium [periplasm] | several | 3.6.3.8 | LK408_RS17015 | -
Cadmium (Cd+2) transport via diffusion (extracellular to periplasm) | Cadmium [extracellular space] <-> Cadmium [periplasm] | several | - | LK408_RS17015 | -
Chloride (Cl-1) transport via diffusion (extracellular to periplasm) | Chloride [extracellular space] <-> Chloride [periplasm] | several | - | LK408_RS17015 | -
CO2 transport via diffusion (extracellular to periplasm) | CO2 [extracellular space] <-> CO2 [periplasm] | several | - | LK408_RS17015 | -
Cobalt (Co+2) transport via diffusion (extracellular to periplasm) | Co2+ [extracellular space] <-> Co2+ [periplasm] | several | - | LK408_RS17015 | -
Copper (Cu+2) transport via diffusion (extracellular to periplasm) | Cu2+ [extracellular space] <-> Cu2+ [periplasm] | several | - | LK408_RS17015 | -
D-Alanine transport via diffusion (extracellular to periplasm) | D-Alanine [extracellular space] <-> D-Alanine [periplasm] | several | - | - | -
D-arabinose transport via diffusion (extracellular to periplasm) | D Arabinose [extracellular space] <-> D Arabinose [periplasm] | several | - | - | -
Ethanol transport via diffusion (extracellular to periplasm) | Ethanol [extracellular space] <-> Ethanol [periplasm] | several | - | LK408_RS17015 | -
Iron (II) transport via diffusion (extracellular to periplasm) | Fe2+ [extracellular space] <-> Fe2+ [periplasm] | several | - | LK408_RS17015 | -
Iron (III) transport via diffusion (extracellular to periplasm) | Fe3+ [extracellular space] <-> Fe3+ [periplasm] | several | - | LK408_RS17015 | -
Glycerophoglycerol transport via diffusion (extracellular to periplasm) | Glycerophosphoglycerol [extracellular space] <-> Glycerophosphoglycerol [periplasm] | several | - | - | -
L-galactonate transport via diffusion (extracellular to periplasm) | L-Galactonate [extracellular space] <-> L-Galactonate [periplasm] | several | - | - | -
D-glucuronat transport via diffusion (extracellular to periplasm) | D-Glucuronate [extracellular space] <-> D-Glucuronate [periplasm] | several | - | LK408_RS17015 | -
L-glutamate transport via diffusion (extracellular to periplasm) | L-Glutamate [extracellular space] <-> L-Glutamate [periplasm] | several | - | - | -
Glycerol transport via diffusion (extracellular to periplasm) | Glycerol [extracellular space] <-> Glycerol [periplasm] | several | - | LK408_RS17015 | -
H2O transport via diffusion (extracellular to periplasm) | H2O [extracellular space] <-> H2O [periplasm] | several | - | LK408_RS17015 (can also be spontaneous) | -
Hydrogen transport via diffusion (extracellular to periplasm) | H2 [extracellular space] <-> H2 [periplasm] | several | - | LK408_RS17015 | -
L-histidine transport via diffusion (extracellular to periplasm) | L-Histidine [extracellular space] <-> L-Histidine [periplasm] | several | - | - | -
Proton transport via diffusion (extracellular to periplasm) | H+ [extracellular space] <-> H+ [periplasm] | several | - | LK408_RS17015 | -
Hypoxanthine transport via diffusion (extracellular to periplasm) | Hypoxanthine [extracellular space] <-> Hypoxanthine [periplasm] | several | - | LK408_RS17015 | -
L-isoleucine transport via diffusion (extracellular to periplasm) | L-Isoleucine [extracellular space] <-> L-Isoleucine [periplasm] | several | - | LK408_RS17015 | -
Potassium transport via diffusion (extracellular to periplasm) | Potassium [extracellular space] <-> Potassium [periplasm] | several | - | LK408_RS17015 | -
Lactose transport via diffusion (extracellular to periplasm) | Lactose [extracellular space] <-> Lactose [periplasm] | several | - | - | -
L-leucine transport via diffusion (extracellular to periplasm) | L-Leucine [extracellular space] <-> L-Leucine [periplasm] | several | - | LK408_RS17015 | -
L-lysine transport via diffusion (extracellular to periplasm) | L-Lysine [extracellular space] <-> L-Lysine [periplasm] | several | - | LK408_RS17015 | -
Methanol transport via diffusion (extracellular to periplasm) | Methanol [extracellular space] <-> Methanol [periplasm] | several | - | LK408_RS17015 | -
Magnesium (Mg+2) transport via diffusion (extracellular to periplasm) | Magnesium [extracellular space] <-> Magnesium [periplasm] | several | - | LK408_RS17015 | -
Manganese (Mn+2) transport via diffusion (extracellular to periplasm) | Mn2+ [extracellular space] <-> Mn2+ [periplasm] | several | - | LK408_RS17015 | -
Nitrious oxide transport via diffusion (extracellular to periplasm) | Nitrous oxide [extracellular space] <-> Nitrous oxide [periplasm] | several | - | - | -
Nicotinic acid transport via diffusion (extracellular to periplasm) | Nicotinate [extracellular space] <-> Nicotinate [periplasm] | several | - | - | -
Sodium transport via diffusion (extracellular to periplasm) | Sodium [extracellular space] <-> Sodium [periplasm] | several | - | LK408_RS17015 | -
Ammonia transport via diffusion (extracellular to periplasm) | Ammonium [extracellular space] <-> Ammonium [periplasm] | several | - | LK408_RS17015 (can also be spontaneous) | -
Nickel transport via diffusion (extracellular to periplasm) | Nickel [extracellular space] <-> Nickel [periplasm] | several | - | LK408_RS17015 | -
Nitrite transport via diffusion (extracellular to periplasm) | Nitrite [extracellular space] <-> Nitrite [periplasm] | several | - | LK408_RS17015 | -
Nitrate transport via diffusion (extracellular to periplasm) | Nitrate [extracellular space] <-> Nitrate [periplasm] | several | - | LK408_RS17015 | -
Phosphate transport via diffusion (extracellular to periplasm) | Phosphate [extracellular space] <-> Phosphate [periplasm] | several | - | LK408_RS17015 | -
Propionate transport via diffusion | Propionate (n-C3:0) [extracellular space] <-> Propionate (n-C3:0) [periplasm] | several | - | LK408_RS17015 | -
Phosphonate transport via diffusion (extracellular to periplasm) | Phosphonate [extracellular space] <-> Phosphonate [periplasm] | several | - | - | -
Pyruvate transport via diffusion (extracellular to periplasm) | Pyruvate [extracellular space] <-> Pyruvate [periplasm] | several | - | LK408_RS17015 | -
Raffinose transport transport via diffusion extracellular to periplasm | Raffinose [extracellular space] <-> Raffinose [periplasm] | several | - | - | -
Sulfate transport via diffusion (extracellular to periplasm) | Sulfate [extracellular space] <-> Sulfate [periplasm] | several | - | LK408_RS17015 | -
L-valine transport via diffusion (extracellular to periplasm) | L-Valine [extracellular space] <-> L-Valine [periplasm] | several | - | LK408_RS17015 | -
L-xylulose transport via diffusion (extracellular to periplasm) | L-Xylulose [extracellular space] <-> L-Xylulose [periplasm] | several | - | - | -
Zinc (Zn+2) transport via diffusion (extracellular to periplasm) | Zinc [extracellular space] <-> Zinc [periplasm] | several | - | LK408_RS17015 | -

Subsystem: Transport, Outer Membrane Porin